all_models_refined (auz107/DS_Lab): Vitamin B6 metabolism
Organism: Cereibacter sphaeroides
11 reactions.

- H2O + Oxygen + Pyridoxamine -> NH3 + H2O2 + Pyridoxal. pyridoxamine 5-phosphate oxidase, no gene assigned.
- ATP + Pyridoxal <-> ADP + Pyridoxalphosphate + H. pyridoxal kinase, no gene assigned.
- Oxygen + Pyridoxine -> H2O2 + Pyridoxal. pyridoxamine 5-phosphate oxidase, no gene assigned.
- ATP + Pyridoxine <-> ADP + H + Pyridoxinephosphate. pyridoxal kinase, no gene assigned.
- Oxygen + Pyridoxinephosphate -> Pyridoxalphosphate + H2O2. pyridoxamine 5-phosphate oxidase, no gene assigned.
- ATP + Pyridoxamine <-> ADP + H + Pyridoxaminephosphate. pyridoxal kinase, no gene assigned.
- H2O + Oxygen + Pyridoxaminephosphate -> NH3 + Pyridoxalphosphate + H2O2. pyridoxamine 5-phosphate oxidase, no gene assigned.
- NAD + O-Phospho-4-hydroxy-L-threonine -> NADH + CO2 + 3-Amino-2-oxopropylphosphate. 4-hydroxythreonine-4-phosphate dehydrogenase, no gene assigned.
- 1-Deoxy-D-xylulose5-phosphate + 3-Amino-2-oxopropylphosphate -> 2 H2O + Orthophosphate + H + Pyridoxinephosphate. pyridoxine 5-phosphate synthase, no gene assigned.
- H2O + NAD + D-Erythrose4-phosphate <-> NADH + 2 H + 4-Phospho-D-erythronate. glyceraldehyde-3-phosphate dehydrogenase, no gene assigned.
- NAD + 4-Phospho-D-erythronate <-> NADH + H + 2-Oxo-3-hydroxy-4-phosphobutanoate. D-isomer specific 2-hydroxyacid dehydrogenase, NAD binding subunit, no gene assigned.